Path2Models BMID000000142566: Arachidonic acid metabolism
Organism: Riemerella anatipestifer (strain RA-GD)
3 reactions and 2 genes.
The model assigns no subsystems; reactions are grouped by the KEGG pathway of their KEGG reaction, so a group may be only a fragment of its pathway. Arrows are two-way because the pipeline did not curate directions.

reaction | equation | compartment | EC | gene rule | PMID
MNXR17089_i: Glutathione: 15-HPETE oxidoreductase | 15(S)-HPETE(1-) + 2 glutathione <-> glutathione disulfide(2-) + H2O + 15(S)-HETE(1-) | intracellular | 1.11.1.9 | RIA_1571 | -
MNXR60350_i: Glutathione: 5-HPETE oxidoreductase | 2 glutathione + 5(S)-HPTE <-> glutathione disulfide(2-) + H2O + 5-hydroxy-6E,8Z,11Z,14Z-icosatetraenoate | intracellular | 1.11.1.9 | RIA_1571 | -
MNXR59551_i: (5-Glutamyl)-peptide:amino-acid 5-glutamyltransferase | H(+) + an L-amino acid + leukotriene C4 <-> 5-L-glutamyl amino acid + leukotriene D4 | intracellular | 2.3.2.2 | RIA_2060 | -

Genes: RIA_1571, RIA_2060